Sphingoglycolipid metabolism in Saccharomyces cerevisiae S288C (part 1 of 2)
Subsystem of tarmod2 (hongzhonglu/AlphaGEM), a genome-scale metabolic model of Saccharomyces cerevisiae S288C. It holds 170 reactions and 5 genes.

1. IPC synthase (PI (1-16:0, 2-16:1) ceramide-1 (C24)) (r_3428), EC 2.-.-.-
   ceramide-1 (C24) [Golgi apparatus] + 1-phosphatidyl-1D-myo-inositol (1-16:0, 2-16:1) [gm] => inositol-P-ceramide A (C24) [Golgi apparatus] + diglyceride (1-16:0, 2-16:1) [gm]
   Genes: A0A1D8PEZ7 and O13332
   Evidence: PMID 18296751, 9092515

2. MIPC synthase (r_0747), EC 2.-.-.-, 2.4.-.-
   GDP-alpha-D-mannose + inositol-P-ceramide A (C24) => GDP + H+ + mannosylinositol phosphorylceramide A (C24)  (Golgi apparatus)
   Genes: A0A1D8PML3 and A0A1D8PIF7
   Evidence: PMID 12954640, 18296751
   Note: model.S(604,597) curated (PR #222)

3. inositolphosphotransferase (PI (1-16:0, 2-16:1) MIPC-A (C24)) (r_3348), EC 2.-.-.-
   mannosylinositol phosphorylceramide A (C24) [Golgi apparatus] + 1-phosphatidyl-1D-myo-inositol (1-16:0, 2-16:1) [gm] => inositol phosphomannosylinositol phosphoceramide A (C24) [Golgi apparatus] + diglyceride (1-16:0, 2-16:1) [gm]
   Genes: A0A1D8PEJ5
   Evidence: PMID 18296751, 9368028

4. inositolphosphotransferase (PI (1-16:1, 2-16:1) MIPC-A (C24)) (r_3349), EC 2.-.-.-
   mannosylinositol phosphorylceramide A (C24) [Golgi apparatus] + 1-phosphatidyl-1D-myo-inositol (1-16:1, 2-16:1) [gm] => inositol phosphomannosylinositol phosphoceramide A (C24) [Golgi apparatus] + diglyceride (1-16:1, 2-16:1) [gm]
   Genes: A0A1D8PEJ5
   Evidence: PMID 18296751, 9368028

5. inositolphosphotransferase (PI (1-18:0, 2-16:1) MIPC-A (C24)) (r_3350), EC 2.-.-.-
   mannosylinositol phosphorylceramide A (C24) [Golgi apparatus] + 1-phosphatidyl-1D-myo-inositol (1-18:0, 2-16:1) [gm] => inositol phosphomannosylinositol phosphoceramide A (C24) [Golgi apparatus] + diglyceride (1-18:0, 2-16:1) [gm]
   Genes: A0A1D8PEJ5
   Evidence: PMID 18296751, 9368028

6. inositolphosphotransferase (PI (1-18:1, 2-16:1) MIPC-A (C24)) (r_3351), EC 2.-.-.-
   mannosylinositol phosphorylceramide A (C24) [Golgi apparatus] + 1-phosphatidyl-1D-myo-inositol (1-18:1, 2-16:1) [gm] => inositol phosphomannosylinositol phosphoceramide A (C24) [Golgi apparatus] + diglyceride (1-18:1, 2-16:1) [gm]
   Genes: A0A1D8PEJ5
   Evidence: PMID 18296751, 9368028

7. inositolphosphotransferase (PI (1-16:0, 2-18:1) MIPC-A (C24)) (r_3352), EC 2.-.-.-
   mannosylinositol phosphorylceramide A (C24) [Golgi apparatus] + 1-phosphatidyl-1D-myo-inositol (1-16:0, 2-18:1) [gm] => inositol phosphomannosylinositol phosphoceramide A (C24) [Golgi apparatus] + diglyceride (1-16:0, 2-18:1) [gm]
   Genes: A0A1D8PEJ5
   Evidence: PMID 18296751, 9368028

8. inositolphosphotransferase (PI (1-16:1, 2-18:1) MIPC-A (C24)) (r_3353), EC 2.-.-.-
   mannosylinositol phosphorylceramide A (C24) [Golgi apparatus] + 1-phosphatidyl-1D-myo-inositol (1-16:1, 2-18:1) [gm] => inositol phosphomannosylinositol phosphoceramide A (C24) [Golgi apparatus] + diglyceride (1-16:1, 2-18:1) [gm]
   Genes: A0A1D8PEJ5
   Evidence: PMID 18296751, 9368028

9. inositolphosphotransferase (PI (1-18:0, 2-18:1) MIPC-A (C24)) (r_3354), EC 2.-.-.-
   mannosylinositol phosphorylceramide A (C24) [Golgi apparatus] + 1-phosphatidyl-1D-myo-inositol (1-18:0, 2-18:1) [gm] => inositol phosphomannosylinositol phosphoceramide A (C24) [Golgi apparatus] + diglyceride (1-18:0, 2-18:1) [gm]
   Genes: A0A1D8PEJ5
   Evidence: PMID 18296751, 9368028

10. inositolphosphotransferase (PI (1-18:1, 2-18:1) MIPC-A (C24)) (r_3355), EC 2.-.-.-
   mannosylinositol phosphorylceramide A (C24) [Golgi apparatus] + 1-phosphatidyl-1D-myo-inositol (1-18:1, 2-18:1) [gm] => inositol phosphomannosylinositol phosphoceramide A (C24) [Golgi apparatus] + diglyceride (1-18:1, 2-18:1) [gm]
   Genes: A0A1D8PEJ5
   Evidence: PMID 18296751, 9368028

11. IPC synthase (PI (1-16:1, 2-16:1) ceramide-1 (C24)) (r_3429), EC 2.-.-.-
   ceramide-1 (C24) [Golgi apparatus] + 1-phosphatidyl-1D-myo-inositol (1-16:1, 2-16:1) [gm] => inositol-P-ceramide A (C24) [Golgi apparatus] + diglyceride (1-16:1, 2-16:1) [gm]
   Genes: A0A1D8PEZ7 and O13332
   Evidence: PMID 18296751, 9092515

12. IPC synthase (PI (1-18:0, 2-16:1) ceramide-1 (C24)) (r_3430), EC 2.-.-.-
   ceramide-1 (C24) [Golgi apparatus] + 1-phosphatidyl-1D-myo-inositol (1-18:0, 2-16:1) [gm] => inositol-P-ceramide A (C24) [Golgi apparatus] + diglyceride (1-18:0, 2-16:1) [gm]
   Genes: A0A1D8PEZ7 and O13332
   Evidence: PMID 18296751, 9092515

13. IPC synthase (PI (1-18:1, 2-16:1) ceramide-1 (C24)) (r_3431), EC 2.-.-.-
   ceramide-1 (C24) [Golgi apparatus] + 1-phosphatidyl-1D-myo-inositol (1-18:1, 2-16:1) [gm] => inositol-P-ceramide A (C24) [Golgi apparatus] + diglyceride (1-18:1, 2-16:1) [gm]
   Genes: A0A1D8PEZ7 and O13332
   Evidence: PMID 18296751, 9092515

14. IPC synthase (PI (1-16:0, 2-18:1) ceramide-1 (C24)) (r_3432), EC 2.-.-.-
   ceramide-1 (C24) [Golgi apparatus] + 1-phosphatidyl-1D-myo-inositol (1-16:0, 2-18:1) [gm] => inositol-P-ceramide A (C24) [Golgi apparatus] + diglyceride (1-16:0, 2-18:1) [gm]
   Genes: A0A1D8PEZ7 and O13332
   Evidence: PMID 18296751, 9092515

15. IPC synthase (PI (1-16:1, 2-18:1) ceramide-1 (C24)) (r_3433), EC 2.-.-.-
   ceramide-1 (C24) [Golgi apparatus] + 1-phosphatidyl-1D-myo-inositol (1-16:1, 2-18:1) [gm] => inositol-P-ceramide A (C24) [Golgi apparatus] + diglyceride (1-16:1, 2-18:1) [gm]
   Genes: A0A1D8PEZ7 and O13332
   Evidence: PMID 18296751, 9092515

16. IPC synthase (PI (1-18:0, 2-18:1) ceramide-1 (C24)) (r_3434), EC 2.-.-.-
   ceramide-1 (C24) [Golgi apparatus] + 1-phosphatidyl-1D-myo-inositol (1-18:0, 2-18:1) [gm] => inositol-P-ceramide A (C24) [Golgi apparatus] + diglyceride (1-18:0, 2-18:1) [gm]
   Genes: A0A1D8PEZ7 and O13332
   Evidence: PMID 18296751, 9092515

17. IPC synthase (PI (1-18:1, 2-18:1) ceramide-1 (C24)) (r_3435), EC 2.-.-.-
   ceramide-1 (C24) [Golgi apparatus] + 1-phosphatidyl-1D-myo-inositol (1-18:1, 2-18:1) [gm] => inositol-P-ceramide A (C24) [Golgi apparatus] + diglyceride (1-18:1, 2-18:1) [gm]
   Genes: A0A1D8PEZ7 and O13332
   Evidence: PMID 18296751, 9092515

18. IPC synthase (PI (1-16:0, 2-16:1) ceramide-1 (C26)) (r_3436), EC 2.-.-.-
   ceramide-1 (C26) [Golgi apparatus] + 1-phosphatidyl-1D-myo-inositol (1-16:0, 2-16:1) [gm] => inositol-P-ceramide A (C26) [Golgi apparatus] + diglyceride (1-16:0, 2-16:1) [gm]
   Genes: A0A1D8PEZ7 and O13332
   Evidence: PMID 18296751, 9092515

19. MIPC synthase (r_0748), EC 2.-.-.-, 2.4.-.-
   GDP-alpha-D-mannose + inositol-P-ceramide A (C26) => GDP + H+ + mannosylinositol phosphorylceramide A (C26)  (Golgi apparatus)
   Genes: A0A1D8PML3 and A0A1D8PIF7
   Evidence: PMID 12954640, 18296751
   Note: model.S(604,598) curated (PR #222)

20. inositolphosphotransferase (PI (1-16:0, 2-16:1) MIPC-A (C26)) (r_3356), EC 2.-.-.-
   mannosylinositol phosphorylceramide A (C26) [Golgi apparatus] + 1-phosphatidyl-1D-myo-inositol (1-16:0, 2-16:1) [gm] => inositol phosphomannosylinositol phosphoceramide A (C26) [Golgi apparatus] + diglyceride (1-16:0, 2-16:1) [gm]
   Genes: A0A1D8PEJ5
   Evidence: PMID 18296751, 9368028

21. inositolphosphotransferase (PI (1-16:1, 2-16:1) MIPC-A (C26)) (r_3357), EC 2.-.-.-
   mannosylinositol phosphorylceramide A (C26) [Golgi apparatus] + 1-phosphatidyl-1D-myo-inositol (1-16:1, 2-16:1) [gm] => inositol phosphomannosylinositol phosphoceramide A (C26) [Golgi apparatus] + diglyceride (1-16:1, 2-16:1) [gm]
   Genes: A0A1D8PEJ5
   Evidence: PMID 18296751, 9368028

22. inositolphosphotransferase (PI (1-18:0, 2-16:1) MIPC-A (C26)) (r_3358), EC 2.-.-.-
   mannosylinositol phosphorylceramide A (C26) [Golgi apparatus] + 1-phosphatidyl-1D-myo-inositol (1-18:0, 2-16:1) [gm] => inositol phosphomannosylinositol phosphoceramide A (C26) [Golgi apparatus] + diglyceride (1-18:0, 2-16:1) [gm]
   Genes: A0A1D8PEJ5
   Evidence: PMID 18296751, 9368028

23. inositolphosphotransferase (PI (1-18:1, 2-16:1) MIPC-A (C26)) (r_3359), EC 2.-.-.-
   mannosylinositol phosphorylceramide A (C26) [Golgi apparatus] + 1-phosphatidyl-1D-myo-inositol (1-18:1, 2-16:1) [gm] => inositol phosphomannosylinositol phosphoceramide A (C26) [Golgi apparatus] + diglyceride (1-18:1, 2-16:1) [gm]
   Genes: A0A1D8PEJ5
   Evidence: PMID 18296751, 9368028

24. inositolphosphotransferase (PI (1-16:0, 2-18:1) MIPC-A (C26)) (r_3360), EC 2.-.-.-
   mannosylinositol phosphorylceramide A (C26) [Golgi apparatus] + 1-phosphatidyl-1D-myo-inositol (1-16:0, 2-18:1) [gm] => inositol phosphomannosylinositol phosphoceramide A (C26) [Golgi apparatus] + diglyceride (1-16:0, 2-18:1) [gm]
   Genes: A0A1D8PEJ5
   Evidence: PMID 18296751, 9368028

25. inositolphosphotransferase (PI (1-16:1, 2-18:1) MIPC-A (C26)) (r_3361), EC 2.-.-.-
   mannosylinositol phosphorylceramide A (C26) [Golgi apparatus] + 1-phosphatidyl-1D-myo-inositol (1-16:1, 2-18:1) [gm] => inositol phosphomannosylinositol phosphoceramide A (C26) [Golgi apparatus] + diglyceride (1-16:1, 2-18:1) [gm]
   Genes: A0A1D8PEJ5
   Evidence: PMID 18296751, 9368028

26. inositolphosphotransferase (PI (1-18:0, 2-18:1) MIPC-A (C26)) (r_3362), EC 2.-.-.-
   mannosylinositol phosphorylceramide A (C26) [Golgi apparatus] + 1-phosphatidyl-1D-myo-inositol (1-18:0, 2-18:1) [gm] => inositol phosphomannosylinositol phosphoceramide A (C26) [Golgi apparatus] + diglyceride (1-18:0, 2-18:1) [gm]
   Genes: A0A1D8PEJ5
   Evidence: PMID 18296751, 9368028

27. inositolphosphotransferase (PI (1-18:1, 2-18:1) MIPC-A (C26)) (r_3363), EC 2.-.-.-
   mannosylinositol phosphorylceramide A (C26) [Golgi apparatus] + 1-phosphatidyl-1D-myo-inositol (1-18:1, 2-18:1) [gm] => inositol phosphomannosylinositol phosphoceramide A (C26) [Golgi apparatus] + diglyceride (1-18:1, 2-18:1) [gm]
   Genes: A0A1D8PEJ5
   Evidence: PMID 18296751, 9368028

28. IPC synthase (PI (1-16:1, 2-16:1) ceramide-1 (C26)) (r_3437), EC 2.-.-.-
   ceramide-1 (C26) [Golgi apparatus] + 1-phosphatidyl-1D-myo-inositol (1-16:1, 2-16:1) [gm] => inositol-P-ceramide A (C26) [Golgi apparatus] + diglyceride (1-16:1, 2-16:1) [gm]
   Genes: A0A1D8PEZ7 and O13332
   Evidence: PMID 18296751, 9092515

29. IPC synthase (PI (1-18:0, 2-16:1) ceramide-1 (C26)) (r_3438), EC 2.-.-.-
   ceramide-1 (C26) [Golgi apparatus] + 1-phosphatidyl-1D-myo-inositol (1-18:0, 2-16:1) [gm] => inositol-P-ceramide A (C26) [Golgi apparatus] + diglyceride (1-18:0, 2-16:1) [gm]
   Genes: A0A1D8PEZ7 and O13332
   Evidence: PMID 18296751, 9092515

30. IPC synthase (PI (1-18:1, 2-16:1) ceramide-1 (C26)) (r_3439), EC 2.-.-.-
   ceramide-1 (C26) [Golgi apparatus] + 1-phosphatidyl-1D-myo-inositol (1-18:1, 2-16:1) [gm] => inositol-P-ceramide A (C26) [Golgi apparatus] + diglyceride (1-18:1, 2-16:1) [gm]
   Genes: A0A1D8PEZ7 and O13332
   Evidence: PMID 18296751, 9092515

31. IPC synthase (PI (1-16:0, 2-18:1) ceramide-1 (C26)) (r_3440), EC 2.-.-.-
   ceramide-1 (C26) [Golgi apparatus] + 1-phosphatidyl-1D-myo-inositol (1-16:0, 2-18:1) [gm] => inositol-P-ceramide A (C26) [Golgi apparatus] + diglyceride (1-16:0, 2-18:1) [gm]
   Genes: A0A1D8PEZ7 and O13332
   Evidence: PMID 18296751, 9092515

32. IPC synthase (PI (1-16:1, 2-18:1) ceramide-1 (C26)) (r_3441), EC 2.-.-.-
   ceramide-1 (C26) [Golgi apparatus] + 1-phosphatidyl-1D-myo-inositol (1-16:1, 2-18:1) [gm] => inositol-P-ceramide A (C26) [Golgi apparatus] + diglyceride (1-16:1, 2-18:1) [gm]
   Genes: A0A1D8PEZ7 and O13332
   Evidence: PMID 18296751, 9092515

33. IPC synthase (PI (1-18:0, 2-18:1) ceramide-1 (C26)) (r_3442), EC 2.-.-.-
   ceramide-1 (C26) [Golgi apparatus] + 1-phosphatidyl-1D-myo-inositol (1-18:0, 2-18:1) [gm] => inositol-P-ceramide A (C26) [Golgi apparatus] + diglyceride (1-18:0, 2-18:1) [gm]
   Genes: A0A1D8PEZ7 and O13332
   Evidence: PMID 18296751, 9092515

34. IPC synthase (PI (1-18:1, 2-18:1) ceramide-1 (C26)) (r_3443), EC 2.-.-.-
   ceramide-1 (C26) [Golgi apparatus] + 1-phosphatidyl-1D-myo-inositol (1-18:1, 2-18:1) [gm] => inositol-P-ceramide A (C26) [Golgi apparatus] + diglyceride (1-18:1, 2-18:1) [gm]
   Genes: A0A1D8PEZ7 and O13332
   Evidence: PMID 18296751, 9092515

35. IPC synthase (PI (1-16:0, 2-16:1) ceramide-2' (C24)) (r_3444), EC 2.-.-.-
   ceramide-2' (C24) [Golgi apparatus] + 1-phosphatidyl-1D-myo-inositol (1-16:0, 2-16:1) [gm] => inositol-P-ceramide B' (C24) [Golgi apparatus] + diglyceride (1-16:0, 2-16:1) [gm]
   Genes: A0A1D8PEZ7 and O13332
   Evidence: PMID 18296751, 9092515

36. MIPC synthase (r_0749), EC 2.-.-.-, 2.4.-.-
   GDP-alpha-D-mannose + inositol-P-ceramide B' (C24) => GDP + H+ + mannosylinositol phosphorylceramide B' (C24)  (Golgi apparatus)
   Genes: A0A1D8PML3 and A0A1D8PIF7
   Evidence: PMID 12954640, 18296751
   Note: model.S(604,599) curated (PR #222)

37. inositolphosphotransferase (PI (1-16:0, 2-16:1) MIPC-B' (C24)) (r_3364), EC 2.-.-.-
   mannosylinositol phosphorylceramide B' (C24) [Golgi apparatus] + 1-phosphatidyl-1D-myo-inositol (1-16:0, 2-16:1) [gm] => inositol phosphomannosylinositol phosphoceramide B' (C24) [Golgi apparatus] + diglyceride (1-16:0, 2-16:1) [gm]
   Genes: A0A1D8PEJ5
   Evidence: PMID 18296751, 9368028

38. inositolphosphotransferase (PI (1-16:1, 2-16:1) MIPC-B' (C24)) (r_3365), EC 2.-.-.-
   mannosylinositol phosphorylceramide B' (C24) [Golgi apparatus] + 1-phosphatidyl-1D-myo-inositol (1-16:1, 2-16:1) [gm] => inositol phosphomannosylinositol phosphoceramide B' (C24) [Golgi apparatus] + diglyceride (1-16:1, 2-16:1) [gm]
   Genes: A0A1D8PEJ5
   Evidence: PMID 18296751, 9368028

39. inositolphosphotransferase (PI (1-18:0, 2-16:1) MIPC-B' (C24)) (r_3366), EC 2.-.-.-
   mannosylinositol phosphorylceramide B' (C24) [Golgi apparatus] + 1-phosphatidyl-1D-myo-inositol (1-18:0, 2-16:1) [gm] => inositol phosphomannosylinositol phosphoceramide B' (C24) [Golgi apparatus] + diglyceride (1-18:0, 2-16:1) [gm]
   Genes: A0A1D8PEJ5
   Evidence: PMID 18296751, 9368028

40. inositolphosphotransferase (PI (1-18:1, 2-16:1) MIPC-B' (C24)) (r_3367), EC 2.-.-.-
   mannosylinositol phosphorylceramide B' (C24) [Golgi apparatus] + 1-phosphatidyl-1D-myo-inositol (1-18:1, 2-16:1) [gm] => inositol phosphomannosylinositol phosphoceramide B' (C24) [Golgi apparatus] + diglyceride (1-18:1, 2-16:1) [gm]
   Genes: A0A1D8PEJ5
   Evidence: PMID 18296751, 9368028

41. inositolphosphotransferase (PI (1-16:0, 2-18:1) MIPC-B' (C24)) (r_3368), EC 2.-.-.-
   mannosylinositol phosphorylceramide B' (C24) [Golgi apparatus] + 1-phosphatidyl-1D-myo-inositol (1-16:0, 2-18:1) [gm] => inositol phosphomannosylinositol phosphoceramide B' (C24) [Golgi apparatus] + diglyceride (1-16:0, 2-18:1) [gm]
   Genes: A0A1D8PEJ5
   Evidence: PMID 18296751, 9368028

42. inositolphosphotransferase (PI (1-16:1, 2-18:1) MIPC-B' (C24)) (r_3369), EC 2.-.-.-
   mannosylinositol phosphorylceramide B' (C24) [Golgi apparatus] + 1-phosphatidyl-1D-myo-inositol (1-16:1, 2-18:1) [gm] => inositol phosphomannosylinositol phosphoceramide B' (C24) [Golgi apparatus] + diglyceride (1-16:1, 2-18:1) [gm]
   Genes: A0A1D8PEJ5
   Evidence: PMID 18296751, 9368028

43. inositolphosphotransferase (PI (1-18:0, 2-18:1) MIPC-B' (C24)) (r_3370), EC 2.-.-.-
   mannosylinositol phosphorylceramide B' (C24) [Golgi apparatus] + 1-phosphatidyl-1D-myo-inositol (1-18:0, 2-18:1) [gm] => inositol phosphomannosylinositol phosphoceramide B' (C24) [Golgi apparatus] + diglyceride (1-18:0, 2-18:1) [gm]
   Genes: A0A1D8PEJ5
   Evidence: PMID 18296751, 9368028

44. inositolphosphotransferase (PI (1-18:1, 2-18:1) MIPC-B' (C24)) (r_3371), EC 2.-.-.-
   mannosylinositol phosphorylceramide B' (C24) [Golgi apparatus] + 1-phosphatidyl-1D-myo-inositol (1-18:1, 2-18:1) [gm] => inositol phosphomannosylinositol phosphoceramide B' (C24) [Golgi apparatus] + diglyceride (1-18:1, 2-18:1) [gm]
   Genes: A0A1D8PEJ5
   Evidence: PMID 18296751, 9368028

45. IPC synthase (PI (1-16:1, 2-16:1) ceramide-2' (C24)) (r_3445), EC 2.-.-.-
   ceramide-2' (C24) [Golgi apparatus] + 1-phosphatidyl-1D-myo-inositol (1-16:1, 2-16:1) [gm] => inositol-P-ceramide B' (C24) [Golgi apparatus] + diglyceride (1-16:1, 2-16:1) [gm]
   Genes: A0A1D8PEZ7 and O13332
   Evidence: PMID 18296751, 9092515

46. IPC synthase (PI (1-18:0, 2-16:1) ceramide-2' (C24)) (r_3446), EC 2.-.-.-
   ceramide-2' (C24) [Golgi apparatus] + 1-phosphatidyl-1D-myo-inositol (1-18:0, 2-16:1) [gm] => inositol-P-ceramide B' (C24) [Golgi apparatus] + diglyceride (1-18:0, 2-16:1) [gm]
   Genes: A0A1D8PEZ7 and O13332
   Evidence: PMID 18296751, 9092515

47. IPC synthase (PI (1-18:1, 2-16:1) ceramide-2' (C24)) (r_3447), EC 2.-.-.-
   ceramide-2' (C24) [Golgi apparatus] + 1-phosphatidyl-1D-myo-inositol (1-18:1, 2-16:1) [gm] => inositol-P-ceramide B' (C24) [Golgi apparatus] + diglyceride (1-18:1, 2-16:1) [gm]
   Genes: A0A1D8PEZ7 and O13332
   Evidence: PMID 18296751, 9092515

48. IPC synthase (PI (1-16:0, 2-18:1) ceramide-2' (C24)) (r_3448), EC 2.-.-.-
   ceramide-2' (C24) [Golgi apparatus] + 1-phosphatidyl-1D-myo-inositol (1-16:0, 2-18:1) [gm] => inositol-P-ceramide B' (C24) [Golgi apparatus] + diglyceride (1-16:0, 2-18:1) [gm]
   Genes: A0A1D8PEZ7 and O13332
   Evidence: PMID 18296751, 9092515

49. IPC synthase (PI (1-16:1, 2-18:1) ceramide-2' (C24)) (r_3449), EC 2.-.-.-
   ceramide-2' (C24) [Golgi apparatus] + 1-phosphatidyl-1D-myo-inositol (1-16:1, 2-18:1) [gm] => inositol-P-ceramide B' (C24) [Golgi apparatus] + diglyceride (1-16:1, 2-18:1) [gm]
   Genes: A0A1D8PEZ7 and O13332
   Evidence: PMID 18296751, 9092515

50. IPC synthase (PI (1-18:0, 2-18:1) ceramide-2' (C24)) (r_3450), EC 2.-.-.-
   ceramide-2' (C24) [Golgi apparatus] + 1-phosphatidyl-1D-myo-inositol (1-18:0, 2-18:1) [gm] => inositol-P-ceramide B' (C24) [Golgi apparatus] + diglyceride (1-18:0, 2-18:1) [gm]
   Genes: A0A1D8PEZ7 and O13332
   Evidence: PMID 18296751, 9092515

51. IPC synthase (PI (1-18:1, 2-18:1) ceramide-2' (C24)) (r_3451), EC 2.-.-.-
   ceramide-2' (C24) [Golgi apparatus] + 1-phosphatidyl-1D-myo-inositol (1-18:1, 2-18:1) [gm] => inositol-P-ceramide B' (C24) [Golgi apparatus] + diglyceride (1-18:1, 2-18:1) [gm]
   Genes: A0A1D8PEZ7 and O13332
   Evidence: PMID 18296751, 9092515

52. IPC synthase (PI (1-16:0, 2-16:1) ceramide-2' (C26)) (r_3452), EC 2.-.-.-
   ceramide-2' (C26) [Golgi apparatus] + 1-phosphatidyl-1D-myo-inositol (1-16:0, 2-16:1) [gm] => inositol-P-ceramide B' (C26) [Golgi apparatus] + diglyceride (1-16:0, 2-16:1) [gm]
   Genes: A0A1D8PEZ7 and O13332
   Evidence: PMID 18296751, 9092515

53. MIPC synthase (r_0750), EC 2.-.-.-, 2.4.-.-
   GDP-alpha-D-mannose + inositol-P-ceramide B' (C26) => GDP + H+ + mannosylinositol phosphorylceramide B' (C26)  (Golgi apparatus)
   Genes: A0A1D8PML3 and A0A1D8PIF7
   Evidence: PMID 12954640, 18296751
   Note: model.S(604,600) curated (PR #222)

54. inositolphosphotransferase (PI (1-16:0, 2-16:1) MIPC-B' (C26)) (r_3372), EC 2.-.-.-
   mannosylinositol phosphorylceramide B' (C26) [Golgi apparatus] + 1-phosphatidyl-1D-myo-inositol (1-16:0, 2-16:1) [gm] => inositol phosphomannosylinositol phosphoceramide B' (C26) [Golgi apparatus] + diglyceride (1-16:0, 2-16:1) [gm]
   Genes: A0A1D8PEJ5
   Evidence: PMID 18296751, 9368028

55. inositolphosphotransferase (PI (1-16:1, 2-16:1) MIPC-B' (C26)) (r_3373), EC 2.-.-.-
   mannosylinositol phosphorylceramide B' (C26) [Golgi apparatus] + 1-phosphatidyl-1D-myo-inositol (1-16:1, 2-16:1) [gm] => inositol phosphomannosylinositol phosphoceramide B' (C26) [Golgi apparatus] + diglyceride (1-16:1, 2-16:1) [gm]
   Genes: A0A1D8PEJ5
   Evidence: PMID 18296751, 9368028

56. inositolphosphotransferase (PI (1-18:0, 2-16:1) MIPC-B' (C26)) (r_3374), EC 2.-.-.-
   mannosylinositol phosphorylceramide B' (C26) [Golgi apparatus] + 1-phosphatidyl-1D-myo-inositol (1-18:0, 2-16:1) [gm] => inositol phosphomannosylinositol phosphoceramide B' (C26) [Golgi apparatus] + diglyceride (1-18:0, 2-16:1) [gm]
   Genes: A0A1D8PEJ5
   Evidence: PMID 18296751, 9368028

57. inositolphosphotransferase (PI (1-18:1, 2-16:1) MIPC-B' (C26)) (r_3375), EC 2.-.-.-
   mannosylinositol phosphorylceramide B' (C26) [Golgi apparatus] + 1-phosphatidyl-1D-myo-inositol (1-18:1, 2-16:1) [gm] => inositol phosphomannosylinositol phosphoceramide B' (C26) [Golgi apparatus] + diglyceride (1-18:1, 2-16:1) [gm]
   Genes: A0A1D8PEJ5
   Evidence: PMID 18296751, 9368028

58. inositolphosphotransferase (PI (1-16:0, 2-18:1) MIPC-B' (C26)) (r_3376), EC 2.-.-.-
   mannosylinositol phosphorylceramide B' (C26) [Golgi apparatus] + 1-phosphatidyl-1D-myo-inositol (1-16:0, 2-18:1) [gm] => inositol phosphomannosylinositol phosphoceramide B' (C26) [Golgi apparatus] + diglyceride (1-16:0, 2-18:1) [gm]
   Genes: A0A1D8PEJ5
   Evidence: PMID 18296751, 9368028

59. inositolphosphotransferase (PI (1-16:1, 2-18:1) MIPC-B' (C26)) (r_3377), EC 2.-.-.-
   mannosylinositol phosphorylceramide B' (C26) [Golgi apparatus] + 1-phosphatidyl-1D-myo-inositol (1-16:1, 2-18:1) [gm] => inositol phosphomannosylinositol phosphoceramide B' (C26) [Golgi apparatus] + diglyceride (1-16:1, 2-18:1) [gm]
   Genes: A0A1D8PEJ5
   Evidence: PMID 18296751, 9368028

60. inositolphosphotransferase (PI (1-18:0, 2-18:1) MIPC-B' (C26)) (r_3378), EC 2.-.-.-
   mannosylinositol phosphorylceramide B' (C26) [Golgi apparatus] + 1-phosphatidyl-1D-myo-inositol (1-18:0, 2-18:1) [gm] => inositol phosphomannosylinositol phosphoceramide B' (C26) [Golgi apparatus] + diglyceride (1-18:0, 2-18:1) [gm]
   Genes: A0A1D8PEJ5
   Evidence: PMID 18296751, 9368028

61. inositolphosphotransferase (PI (1-18:1, 2-18:1) MIPC-B' (C26)) (r_3379), EC 2.-.-.-
   mannosylinositol phosphorylceramide B' (C26) [Golgi apparatus] + 1-phosphatidyl-1D-myo-inositol (1-18:1, 2-18:1) [gm] => inositol phosphomannosylinositol phosphoceramide B' (C26) [Golgi apparatus] + diglyceride (1-18:1, 2-18:1) [gm]
   Genes: A0A1D8PEJ5
   Evidence: PMID 18296751, 9368028

62. IPC synthase (PI (1-16:1, 2-16:1) ceramide-2' (C26)) (r_3453), EC 2.-.-.-
   ceramide-2' (C26) [Golgi apparatus] + 1-phosphatidyl-1D-myo-inositol (1-16:1, 2-16:1) [gm] => inositol-P-ceramide B' (C26) [Golgi apparatus] + diglyceride (1-16:1, 2-16:1) [gm]
   Genes: A0A1D8PEZ7 and O13332
   Evidence: PMID 18296751, 9092515

63. IPC synthase (PI (1-18:0, 2-16:1) ceramide-2' (C26)) (r_3454), EC 2.-.-.-
   ceramide-2' (C26) [Golgi apparatus] + 1-phosphatidyl-1D-myo-inositol (1-18:0, 2-16:1) [gm] => inositol-P-ceramide B' (C26) [Golgi apparatus] + diglyceride (1-18:0, 2-16:1) [gm]
   Genes: A0A1D8PEZ7 and O13332
   Evidence: PMID 18296751, 9092515

64. IPC synthase (PI (1-18:1, 2-16:1) ceramide-2' (C26)) (r_3455), EC 2.-.-.-
   ceramide-2' (C26) [Golgi apparatus] + 1-phosphatidyl-1D-myo-inositol (1-18:1, 2-16:1) [gm] => inositol-P-ceramide B' (C26) [Golgi apparatus] + diglyceride (1-18:1, 2-16:1) [gm]
   Genes: A0A1D8PEZ7 and O13332
   Evidence: PMID 18296751, 9092515

65. IPC synthase (PI (1-16:0, 2-18:1) ceramide-2' (C26)) (r_3456), EC 2.-.-.-
   ceramide-2' (C26) [Golgi apparatus] + 1-phosphatidyl-1D-myo-inositol (1-16:0, 2-18:1) [gm] => inositol-P-ceramide B' (C26) [Golgi apparatus] + diglyceride (1-16:0, 2-18:1) [gm]
   Genes: A0A1D8PEZ7 and O13332
   Evidence: PMID 18296751, 9092515

66. IPC synthase (PI (1-16:1, 2-18:1) ceramide-2' (C26)) (r_3457), EC 2.-.-.-
   ceramide-2' (C26) [Golgi apparatus] + 1-phosphatidyl-1D-myo-inositol (1-16:1, 2-18:1) [gm] => inositol-P-ceramide B' (C26) [Golgi apparatus] + diglyceride (1-16:1, 2-18:1) [gm]
   Genes: A0A1D8PEZ7 and O13332
   Evidence: PMID 18296751, 9092515

67. IPC synthase (PI (1-18:0, 2-18:1) ceramide-2' (C26)) (r_3458), EC 2.-.-.-
   ceramide-2' (C26) [Golgi apparatus] + 1-phosphatidyl-1D-myo-inositol (1-18:0, 2-18:1) [gm] => inositol-P-ceramide B' (C26) [Golgi apparatus] + diglyceride (1-18:0, 2-18:1) [gm]
   Genes: A0A1D8PEZ7 and O13332
   Evidence: PMID 18296751, 9092515

68. IPC synthase (PI (1-18:1, 2-18:1) ceramide-2' (C26)) (r_3459), EC 2.-.-.-
   ceramide-2' (C26) [Golgi apparatus] + 1-phosphatidyl-1D-myo-inositol (1-18:1, 2-18:1) [gm] => inositol-P-ceramide B' (C26) [Golgi apparatus] + diglyceride (1-18:1, 2-18:1) [gm]
   Genes: A0A1D8PEZ7 and O13332
   Evidence: PMID 18296751, 9092515

69. IPC synthase (PI (1-16:0, 2-16:1) ceramide-2 (C24)) (r_3460), EC 2.-.-.-
   ceramide-2 (C24) [Golgi apparatus] + 1-phosphatidyl-1D-myo-inositol (1-16:0, 2-16:1) [gm] => inositol-P-ceramide B (C24) [Golgi apparatus] + diglyceride (1-16:0, 2-16:1) [gm]
   Genes: A0A1D8PEZ7 and O13332
   Evidence: PMID 18296751, 9092515

70. MIPC synthase (r_0751), EC 2.-.-.-, 2.4.-.-
   GDP-alpha-D-mannose + inositol-P-ceramide B (C24) => GDP + H+ + mannosylinositol phosphorylceramide B (C24)  (Golgi apparatus)
   Genes: A0A1D8PML3 and A0A1D8PIF7
   Evidence: PMID 12954640, 18296751
   Note: model.S(604,601) curated (PR #222)

71. inositolphosphotransferase (PI (1-16:0, 2-16:1) MIPC-B (C24)) (r_3380), EC 2.-.-.-
   mannosylinositol phosphorylceramide B (C24) [Golgi apparatus] + 1-phosphatidyl-1D-myo-inositol (1-16:0, 2-16:1) [gm] => inositol phosphomannosylinositol phosphoceramide B (C24) [Golgi apparatus] + diglyceride (1-16:0, 2-16:1) [gm]
   Genes: A0A1D8PEJ5
   Evidence: PMID 18296751, 9368028

72. inositolphosphotransferase (PI (1-16:1, 2-16:1) MIPC-B (C24)) (r_3381), EC 2.-.-.-
   mannosylinositol phosphorylceramide B (C24) [Golgi apparatus] + 1-phosphatidyl-1D-myo-inositol (1-16:1, 2-16:1) [gm] => inositol phosphomannosylinositol phosphoceramide B (C24) [Golgi apparatus] + diglyceride (1-16:1, 2-16:1) [gm]
   Genes: A0A1D8PEJ5
   Evidence: PMID 18296751, 9368028

73. inositolphosphotransferase (PI (1-18:0, 2-16:1) MIPC-B (C24)) (r_3382), EC 2.-.-.-
   mannosylinositol phosphorylceramide B (C24) [Golgi apparatus] + 1-phosphatidyl-1D-myo-inositol (1-18:0, 2-16:1) [gm] => inositol phosphomannosylinositol phosphoceramide B (C24) [Golgi apparatus] + diglyceride (1-18:0, 2-16:1) [gm]
   Genes: A0A1D8PEJ5
   Evidence: PMID 18296751, 9368028

74. inositolphosphotransferase (PI (1-18:1, 2-16:1) MIPC-B (C24)) (r_3383), EC 2.-.-.-
   mannosylinositol phosphorylceramide B (C24) [Golgi apparatus] + 1-phosphatidyl-1D-myo-inositol (1-18:1, 2-16:1) [gm] => inositol phosphomannosylinositol phosphoceramide B (C24) [Golgi apparatus] + diglyceride (1-18:1, 2-16:1) [gm]
   Genes: A0A1D8PEJ5
   Evidence: PMID 18296751, 9368028

75. inositolphosphotransferase (PI (1-16:0, 2-18:1) MIPC-B (C24)) (r_3384), EC 2.-.-.-
   mannosylinositol phosphorylceramide B (C24) [Golgi apparatus] + 1-phosphatidyl-1D-myo-inositol (1-16:0, 2-18:1) [gm] => inositol phosphomannosylinositol phosphoceramide B (C24) [Golgi apparatus] + diglyceride (1-16:0, 2-18:1) [gm]
   Genes: A0A1D8PEJ5
   Evidence: PMID 18296751, 9368028

76. inositolphosphotransferase (PI (1-16:1, 2-18:1) MIPC-B (C24)) (r_3385), EC 2.-.-.-
   mannosylinositol phosphorylceramide B (C24) [Golgi apparatus] + 1-phosphatidyl-1D-myo-inositol (1-16:1, 2-18:1) [gm] => inositol phosphomannosylinositol phosphoceramide B (C24) [Golgi apparatus] + diglyceride (1-16:1, 2-18:1) [gm]
   Genes: A0A1D8PEJ5
   Evidence: PMID 18296751, 9368028

77. inositolphosphotransferase (PI (1-18:0, 2-18:1) MIPC-B (C24)) (r_3386), EC 2.-.-.-
   mannosylinositol phosphorylceramide B (C24) [Golgi apparatus] + 1-phosphatidyl-1D-myo-inositol (1-18:0, 2-18:1) [gm] => inositol phosphomannosylinositol phosphoceramide B (C24) [Golgi apparatus] + diglyceride (1-18:0, 2-18:1) [gm]
   Genes: A0A1D8PEJ5
   Evidence: PMID 18296751, 9368028

78. inositolphosphotransferase (PI (1-18:1, 2-18:1) MIPC-B (C24)) (r_3387), EC 2.-.-.-
   mannosylinositol phosphorylceramide B (C24) [Golgi apparatus] + 1-phosphatidyl-1D-myo-inositol (1-18:1, 2-18:1) [gm] => inositol phosphomannosylinositol phosphoceramide B (C24) [Golgi apparatus] + diglyceride (1-18:1, 2-18:1) [gm]
   Genes: A0A1D8PEJ5
   Evidence: PMID 18296751, 9368028

79. IPC synthase (PI (1-16:1, 2-16:1) ceramide-2 (C24)) (r_3461), EC 2.-.-.-
   ceramide-2 (C24) [Golgi apparatus] + 1-phosphatidyl-1D-myo-inositol (1-16:1, 2-16:1) [gm] => inositol-P-ceramide B (C24) [Golgi apparatus] + diglyceride (1-16:1, 2-16:1) [gm]
   Genes: A0A1D8PEZ7 and O13332
   Evidence: PMID 18296751, 9092515

80. IPC synthase (PI (1-18:0, 2-16:1) ceramide-2 (C24)) (r_3462), EC 2.-.-.-
   ceramide-2 (C24) [Golgi apparatus] + 1-phosphatidyl-1D-myo-inositol (1-18:0, 2-16:1) [gm] => inositol-P-ceramide B (C24) [Golgi apparatus] + diglyceride (1-18:0, 2-16:1) [gm]
   Genes: A0A1D8PEZ7 and O13332
   Evidence: PMID 18296751, 9092515

81. IPC synthase (PI (1-18:1, 2-16:1) ceramide-2 (C24)) (r_3463), EC 2.-.-.-
   ceramide-2 (C24) [Golgi apparatus] + 1-phosphatidyl-1D-myo-inositol (1-18:1, 2-16:1) [gm] => inositol-P-ceramide B (C24) [Golgi apparatus] + diglyceride (1-18:1, 2-16:1) [gm]
   Genes: A0A1D8PEZ7 and O13332
   Evidence: PMID 18296751, 9092515

82. IPC synthase (PI (1-16:0, 2-18:1) ceramide-2 (C24)) (r_3464), EC 2.-.-.-
   ceramide-2 (C24) [Golgi apparatus] + 1-phosphatidyl-1D-myo-inositol (1-16:0, 2-18:1) [gm] => inositol-P-ceramide B (C24) [Golgi apparatus] + diglyceride (1-16:0, 2-18:1) [gm]
   Genes: A0A1D8PEZ7 and O13332
   Evidence: PMID 18296751, 9092515

83. IPC synthase (PI (1-16:1, 2-18:1) ceramide-2 (C24)) (r_3465), EC 2.-.-.-
   ceramide-2 (C24) [Golgi apparatus] + 1-phosphatidyl-1D-myo-inositol (1-16:1, 2-18:1) [gm] => inositol-P-ceramide B (C24) [Golgi apparatus] + diglyceride (1-16:1, 2-18:1) [gm]
   Genes: A0A1D8PEZ7 and O13332
   Evidence: PMID 18296751, 9092515

84. IPC synthase (PI (1-18:0, 2-18:1) ceramide-2 (C24)) (r_3466), EC 2.-.-.-
   ceramide-2 (C24) [Golgi apparatus] + 1-phosphatidyl-1D-myo-inositol (1-18:0, 2-18:1) [gm] => inositol-P-ceramide B (C24) [Golgi apparatus] + diglyceride (1-18:0, 2-18:1) [gm]
   Genes: A0A1D8PEZ7 and O13332
   Evidence: PMID 18296751, 9092515

85. IPC synthase (PI (1-18:1, 2-18:1) ceramide-2 (C24)) (r_3467), EC 2.-.-.-
   ceramide-2 (C24) [Golgi apparatus] + 1-phosphatidyl-1D-myo-inositol (1-18:1, 2-18:1) [gm] => inositol-P-ceramide B (C24) [Golgi apparatus] + diglyceride (1-18:1, 2-18:1) [gm]
   Genes: A0A1D8PEZ7 and O13332
   Evidence: PMID 18296751, 9092515